Alanine and aspartate metabolism in Staphylococcus aureus subsp aureus IS K
Subsystem of AGORA2 Staphylococcus aureus subsp aureus IS K, a genome-scale metabolic model of Staphylococcus aureus subsp aureus IS K, version 2.01. It holds 8 reactions and 7 genes.

- L-alanine + H2O + NAD+ -> H+ + NADH + Ammonium + Pyruvate in the cytosol. L-alanine dehydrogenase (EC 1.4.1.1), encoded by 904791.3.936.peg.
- L-alanine <-> D-alanine in the cytosol. Alanine Racemase (EC 5.1.1.1), encoded by 904791.3.1080.peg.
- 2 D-alanine + ATP -> ADP + D-Alanyl-D-alanine + H+ + phosphate in the cytosol. D-alanine--D-alanine ligase (EC 6.3.2.4), no gene assigned.
- N(omega)-(L-Arginino)succinate <-> L-arginine + Fumarate in the cytosol. Argininosuccinate Lyase (EC 4.3.2.1), encoded by 904791.3.165_25.peg or 904791.3.236_26.peg.
- L-aspartate + ATP + L-citrulline -> AMP + N(omega)-(L-Arginino)succinate + H+ + Diphosphate in the cytosol. Argininosuccinate Synthase (EC 6.3.4.5), encoded by 904791.3.235_23.peg.
- L-aspartate + ATP + L-glutamine + H2O -> AMP + L-asparagine + L-glutamate + H+ + Diphosphate in the cytosol. Asparagine Synthase (Glutamine-Hydrolysing) (EC 6.3.5.4), no gene assigned.
- L-asparagine + H2O -> L-aspartate + Ammonium in the cytosol. L-Asparagine Amidohydrolase / Cyanoamino Acid Metabolism / Nitrogen Metabolism Ec:3.5.1.1 Ec:3.5.1.38, encoded by 904791.3.1277_15.peg.
- 2-Oxoglutarate + L-aspartate <-> L-glutamate + Oxaloacetate in the cytosol. Aspartate Transaminase (EC 2.6.1.1), encoded by 904791.3.190.peg.

Genes: 904791.3.936.peg, 904791.3.1080.peg, 904791.3.165_25.peg, 904791.3.236_26.peg, 904791.3.235_23.peg, 904791.3.190.peg, 904791.3.1277_15.peg